Urea cycle in Prevotella bivia JCVIHMP010
Subsystem of AGORA2 Prevotella bivia JCVIHMP010, a genome-scale metabolic model of Prevotella bivia JCVIHMP010, version 2.01. It holds 6 reactions.
Reactions are grouped by the subsystem they have in other AGORA2 strains.

- Acetyl-CoA + L-glutamate => N-acetyl-L-glutamate(2-) + CoA + H+ in the cytoplasm. N-acetylglutamate synthase (EC 2.3.1.1), no gene assigned.
- N(2)-acetyl-L-ornithine + H2O <=> Acetate + Ornithine in the cytoplasm. Acetylornithine deacetylase, reversible (EC 3.5.1.14, 3.5.1.16), no gene assigned.
- Carbamoyl phosphate + Ornithine <=> L-citrulline + H+ + phosphate in the cytoplasm. ornithine carbamoyltransferase (EC 2.1.3.3), no gene assigned.
- 2-acetamido-5-oxopentanoate + NADP+ + phosphate <=> N-acetyl-L-gamma-glutamyl phosphate(3-) + H+ + NADPH in the cytoplasm. N-acetyl-g-glutamyl-phosphate reductase (EC 1.2.1.38), no gene assigned.
- L-Glutamate 5-semialdehyde => 1-Pyrroline-5-carboxylate + H2O + H+ in the cytoplasm. L-Glutamate 5-Semialdehyde Dehydratase (Spontaneous), no gene assigned.
- S-Adenosylmethioninamine + Putrescine => 5-Methylthioadenosine + H+ + Spermidine in the cytoplasm. Spermidine Synthase (EC 2.5.1.16), no gene assigned.